NAD metabolism in Escherichia coli DEC9D
Subsystem of AGORA2 Escherichia coli DEC9D, a genome-scale metabolic model of Escherichia coli DEC9D, version 2.01. It holds 21 reactions and 27 genes.

- L-aspartate + H2O + O2 => Hydrogen peroxide + Ammonium + Oxaloacetate in the cytosol. L-aspartate oxidase (EC 1.4.3.16), encoded by BD26_RS10590 or WP_001094499.1. MetaNetX MNXR81763.
- L-aspartate + Fumarate => H+ + Iminoaspartate + Succinate in the cytosol. L-aspartate oxidase (EC 1.4.3.16), no gene assigned.
- Dihydroxyacetone phosphate + Iminoaspartate => 2 H2O + phosphate + quinolinate(2-) in the cytosol. quinolinate synthase (EC 4.1.99.-), encoded by 868178.3.1024.peg. MetaNetX MNXR84092.
- 2 H+ + 5-Phospho-alpha-D-ribose 1-diphosphate + quinolinate(2-) => CO2 + Nicotinate D-ribonucleotide + Diphosphate in the cytosol. Nicotinate-Nucleotide Diphosphorylase (Carboxylating) (EC 2.4.2.19), encoded by 868178.3.330.peg. Rhea 12736; KEGG R03348; MetaNetX MNXR101980.
- ATP + H+ + Nicotinate D-ribonucleotide => Deamino-NAD+ + Diphosphate in the cytosol. Nicotinate-Nucleotide Adenylyltransferase (EC 2.7.7.1, 2.7.7.18), encoded by 868178.3.926.peg. Rhea 22863; KEGG R03005; MetaNetX MNXR101978.
- ATP + Deamino-NAD+ + Ammonium => AMP + H+ + NAD+ + Diphosphate in the cytosol. NAD synthase (nh3) (EC 6.3.1.5, 6.3.5.1), encoded by 868178.3.2182.peg. Rhea 21191; KEGG R00189; MetaNetX MNXR101897.
- ATP + Deamino-NAD+ + L-glutamine + H2O => AMP + L-glutamate + H+ + NAD+ + Diphosphate in the cytosol. NAD Synthase (Glutamine-Hydrolysing) (EC 6.3.5.1), encoded by WP_000970119.1. Rhea 24387; KEGG R00257; MetaNetX MNXR97678.
- Deamino-NAD+ + H2O <=> AMP + 2 H+ + Nicotinate D-ribonucleotide in the cytosol. Deamino-NAD+ Nucleotidohydrolase (EC 3.6.1.9), encoded by WP_000635303.1.
- 5,6-Dimethylbenzimidazole + Nicotinate D-ribonucleotide => N1-(5-Phospho-alpha-D-ribosyl)-5,6-dimethylbenzimidazole + H+ + Nicotinate in the cytosol. Nicotinate-nucleotide dimethylbenzimidazole phosphoribosyltransferase (EC 2.4.2.21), encoded by WP_001193786.1 or BD26_RS14030. MetaNetX MNXR3837.
- H+ + Nicotinate + 5-Phospho-alpha-D-ribose 1-diphosphate => Nicotinate D-ribonucleotide + Diphosphate in the cytosol. NAPRTase (EC 2.4.2.11), encoded by WP_001297200.1 or BD26_RS19555. MetaNetX MNXR101910.
- H2O + Nicotinate D-ribonucleotide => Nicotinate D-ribonucleoside + phosphate in the cytosol. Nicotinate D-Ribonucleotide Phosphohydrolase (EC 3.1.3.-, 3.1.3.5), encoded by BD26_RS21930. Rhea 30938; KEGG R03346; MetaNetX MNXR102027.
- H+ + Nicotinate + alpha-D-Ribose 1-phosphate <=> Nicotinate D-ribonucleoside + phosphate in the cytosol. nucleotide phosphatase (EC 2.4.2.1), encoded by BD26_RS00410 or (WP_000224877.1 or WP_000084573.1). MetaNetX MNXR3856.
- L-aspartate + O2 => Hydrogen peroxide + H+ + Iminoaspartate in the cytosol. L-aspartate oxidase (EC 1.4.3.16), encoded by 868178.3.3269.peg. MetaNetX MNXR81767.
- H2O + NAD+ => AMP + 2 H+ + NMN in the cytosol. NAD diphosphatase (EC 3.6.1.22, 3.6.1.9), encoded by WP_000635303.1.
- ATP + H+ + NMN => NAD+ + Diphosphate in the cytosol. nicotinamide-nucleotide adenylyltransferase (EC 2.7.7.1, 2.7.7.18), encoded by BD26_RS00380 or BD26_RS21125. Rhea 21363; KEGG R00137; MetaNetX MNXR95841.
- ADP + H+ + NMN => ATP + N-Ribosylnicotinamide in the cytosol. NMN phosphatase (EC 3.1.3.2), encoded by BD26_RS00380 or BD26_RS00215. MetaNetX MNXR4644.
- phosphate + N-Ribosylnicotinamide <=> H+ + Nicotinamide + alpha-D-Ribose 1-phosphate in the cytosol. Purine-Nucleoside Phosphorylase (EC 2.4.2.-, 2.4.2.1), encoded by BD26_RS00410 or (WP_000224877.1 or WP_000084573.1). KEGG R02294; MetaNetX MNXR103048.
- H2O + Nicotinamide => Nicotinate + Ammonium in the cytosol. nicotinamidase (EC 3.5.1.19), encoded by BD26_RS15310. MetaNetX MNXR83458.
- ATP + NAD+ => ADP + H+ + NADP+ in the cytosol. NAD Kinase (EC 2.7.1.23), encoded by BD26_RS10250. Rhea 18632; KEGG R00104; MetaNetX MNXR101882.
- dTTP + NAD+ => dTDP + H+ + NADP+ in the cytosol. NAD kinase (dTTP) (EC 2.7.1.23), encoded by BD26_RS10250. MetaNetX MNXR94325.
- NAD+ + NADPH <=> NADH + NADP+ in the cytosol. NAD(P) transhydrogenase (B-specific) (EC 1.6.1.1), encoded by (WP_001120810.1 or BD26_RS02955) or BD26_RS16350 or (BD26_RS16355 or WP_000014036.1). MetaNetX MNXR3771.